A KEGG organism pathway
Organism: Paenisporosarcina antarctica (Prokaryotes > Bacteria > Bacilli > Paenisporosarcina)
Projected from a reference pathway through KEGG orthologs, so not all of it need apply to this organism.

[Reactions]
Thiosulfate => Tetrathionate. 2 Thiosulfate + 2 Ferricytochrome c <=> Tetrathionate + 2 Ferrocytochrome c (R00029, EC 1.8.2.2). Catalysed by thiosulfate dehydrogenase: E2636_03180.
Hydrogen sulfide => L-Cysteine. O-Acetyl-L-serine + Hydrogen sulfide <=> L-Cysteine + Acetate (R00897, EC 2.5.1.47). Catalysed by cysteine synthase: cysK (E2636_08910), cysK (E2636_18445).

This pathway is Sulfur cycle - Paenisporosarcina antarctica.
KEGG pathway panc01320
Class: Pathway map

[Modules complete in this genome]
Cysteine biosynthesis, serine => cysteine (M00021)
